One subsystem of 871665.38 (emmamglass/ProbioticsAndWomensHealth), a genome-scale metabolic model of Blautia faecis: 4 reactions and 6 genes.
The model file names no subsystems; reactions are grouped by the subsystem or pathway that their identifiers have in BiGG, VMH, KEGG or MetaCyc, so a group may be only a fragment of its pathway.
Gene identifiers with a prefix, such as cso:CLS_11850, appear to be sequence matches in KEGG and can belong to other species.

reaction | equation | compartment | EC | gene rule | PMID
Benzoyl phosphate phosphohydrolase | Benzoyl phosphate + H2O -> Benzoate + Phosphate + H+ | cytosol | 3.6.1.7 | cso:CLS_11850 | -
Acylamide aminohydrolase | Benzamide + H2O -> NH3 + Benzoate | cytosol | 3.5.1.4 | vei:Veis_0353 or lagg:B0E33_10030 | -
vanillin:NAD oxidoreductase | Vanillin + H2O + NAD <-> Vanillate + NADH + 2 H+ | cytosol | 1.2.1.67 | phr:C6569_00880 or pstg:E8M01_18255 | -
(S)-2-Hydroxy-2-Phenylacetate:Acceptor 2-Oxidoreductase | (S)-Mandelate + FMN <-> Benzoylformate + FMNH2 | cytosol | 1.1.99.31 | bhm:D558_0941 | -

Genes: cso:CLS_11850, vei:Veis_0353, lagg:B0E33_10030, phr:C6569_00880, pstg:E8M01_18255, bhm:D558_0941

Subsystem: Aminobenzoate degradation